Bacteroides eggerthii DSM 20697 (cgj-tang/MAMBO_MCMC_run): Biotin metabolism
Organism: Bacteroides eggerthii DSM 20697
11 reactions and 3 genes.
The model file names no subsystems; reactions are grouped by the subsystem or pathway that their identifiers have in BiGG, VMH, KEGG or MetaCyc, so a group may be only a fragment of its pathway.

- Biotinyl-5'-AMP + Diphosphate → ATP + Biotin + H+ in the cytosol. biotin-[acetyl-CoA-carboxylase] ligase, irreversible (EC 6.2.1.11, 6.3.4.9, 6.3.4.10, 6.3.4.11, 6.3.4.15), encoded by 0000000.0.peg.1460 [g126].
- Holocarboxylase (biotin covalent bound to Lys residue of apoC) + ATP + Bicarbonate ⇌ ADP + Carboxybiotin-carboxyl-carrier protein + H+ + phosphate in the cytosol. biotin-carboxyl-carrier-protein:carbon-dioxide ligase (ADP-forming) (EC 6.3.4.14), encoded by 0000000.0.peg.1460 [g126].
- H+ + Malonyl-[acyl-carrier protein] + Malonyl-CoA methyl ester → 3-ketoglutaryl-ACP methyl ester + CO2 + CoA in the cytosol. Malonyl-CoA condensation catalyzed by FabH, encoded by 483216.6.peg.1395 [g6].
- 3-ketoglutaryl-ACP methyl ester + H+ + NADPH → 3-hydroxyglutaryl-ACP methyl ester + NADP+ in the cytosol. 3-ketoacyl-ACP-reductase (FabG), encoded by 483216.6.peg.1395 [g6].
- 3-hydroxyglutaryl-ACP methyl ester → Enoylglutaryl-ACP methyl ester + H2O in the cytosol. 3-hydroxyacyl-ACP-dehydratase (FabZ), encoded by 483216.6.peg.1395 [g6].
- Enoylglutaryl-ACP methyl ester + H+ + NADPH → Glutaryl-ACP methyl ester + NADP+ in the cytosol. Enoyl-ACP-reductase (FabI), encoded by 483216.6.peg.1395 [g6].
- Glutaryl-ACP methyl ester + H+ + Malonyl-[acyl-carrier protein] → 3-ketopimeloyl-ACP methyl ester + acyl carrier protein + CO2 in the cytosol. Glutaryl-ACP condensation catalyzed by FabB or FabF, encoded by 483216.6.peg.1395 [g6].
- 3-ketopimeloyl-ACP methyl ester + H+ + NADPH → 3-hydroxypimeloyl-ACP methyl ester + NADP+ in the cytosol. 3-ketoacyl-ACP-reductase (FabG), encoded by 483216.6.peg.1395 [g6].
- 3-hydroxypimeloyl-ACP methyl ester → Enoylpimeloyl-ACP methyl ester + H2O in the cytosol. 3-hydroxyacyl-ACP-dehydratase (FabZ), encoded by 483216.6.peg.1395 [g6].
- Enoylpimeloyl-ACP methyl ester + H+ + NADPH → NADP+ + Pimeloyl-ACP methyl ester in the cytosol. Enoyl-ACP-reductase (FabI), encoded by 483216.6.peg.1395 [g6].
- H2O + Pimeloyl-ACP methyl ester → H+ + methanol + Pimeloyl-ACP in the cytosol. Cleavage of ester from pimeloyl-ACP methyl ester (BioH) (EC 3.1.1.85), encoded by 483216.6.peg.1396 [g492].

Genes: 483216.6.peg.1395, 0000000.0.peg.1460, 483216.6.peg.1396